One subsystem of AGORA2 Acinetobacter baumannii ZWS1219, a genome-scale metabolic model of Acinetobacter baumannii ZWS1219, version 2.01: 17 reactions and 23 genes.

1. ATP phosphoribosyltransferase, EC 2.4.2.17
   ATP + 5-Phospho-alpha-D-ribose 1-diphosphate => Diphosphate + 1-(5-Phosphoribosyl)-ATP  (cytosol)
   Genes: 1224141.3.1290_2.peg
   MetaNetX MNXR68424

2. phosphoribosyl-ATP pyrophosphatase, EC 3.6.1.31
   H2O + 1-(5-Phosphoribosyl)-ATP => H+ + Diphosphate + 1-(5-Phosphoribosyl)-AMP  (cytosol)
   Genes: 1224141.3.412_5_4.peg
   MetaNetX MNXR4426

3. phosphoribosyl-AMP cyclohydrolase, EC 3.5.4.19
   H2O + 1-(5-Phosphoribosyl)-AMP => 1-(5-Phosphoribosyl)-5-[(5-phosphoribosylamino)methylideneamino]imidazole-4-carboxamide  (cytosol)
   Genes: 1224141.3.412_5_4.peg
   MetaNetX MNXR4424

4. 1-(5-phosphoribosyl)-5-[(5-phosphoribosylamino)methylideneamino)imidazole-4-carboxamide isomerase, EC 5.3.1.16
   1-(5-Phosphoribosyl)-5-[(5-phosphoribosylamino)methylideneamino]imidazole-4-carboxamide <=> 5-[(5-phospho-1-deoxyribulos-1-ylamino)methylideneamino]-1-(5-phosphoribosyl)imidazole-4-carboxamide  (cytosol)
   Genes: 1224141.3.3336_6.peg
   MetaNetX MNXR4439

5. Imidazole-glycerol-3-phosphate synthase, EC 2.4.2.-
   L-glutamine + 5-[(5-phospho-1-deoxyribulos-1-ylamino)methylideneamino]-1-(5-phosphoribosyl)imidazole-4-carboxamide => 5-Amino-1-(5-Phospho-D-ribosyl)imidazole-4-carboxamide + D-erythro-1-(Imidazol-4-yl)glycerol 3-phosphate + L-glutamate + H+  (cytosol)
   Genes: 1224141.3.3333_7.peg
   MetaNetX MNXR31741

6. imidazoleglycerol-phosphate dehydratase, EC 4.2.1.19
   D-erythro-1-(Imidazol-4-yl)glycerol 3-phosphate => H2O + 3-(Imidazol-4-yl)-2-oxopropyl phosphate  (cytosol)
   Genes: 1224141.3.3332_8.peg
   MetaNetX MNXR3090

7. Histidinol-phosphate aminotransferase (EC 2.6.1.9)
   2-Oxoglutarate + L-Histidinol phosphate <=> L-glutamate + 3-(Imidazol-4-yl)-2-oxopropyl phosphate  (cytosol)
   Genes: 1224141.3.691_9.peg
   MetaNetX MNXR31722

8. histidinol-phosphatase, EC 3.1.3.15
   H2O + L-Histidinol phosphate => L-Histidinol + phosphate  (cytosol)
   MetaNetX MNXR2969

9. histidinol dehydrogenase, EC 1.1.1.23
   H2O + L-Histidinol + 2 NAD+ => 3 H+ + L-histidine + 2 NADH  (cytosol)
   Genes: 1224141.3.690_15.peg
   MetaNetX MNXR2968

10. Histidase, EC 4.3.1.3
   L-histidine => Ammonium + Urocanate  (cytosol)
   Genes: B837_RS36710
   MetaNetX MNXR83116

11. Urocanase, EC 4.2.1.49
   H2O + Urocanate => 4-Imidazolone-5-propanoate  (cytosol)
   Genes: B837_RS36715
   KEGG R02914; MetaNetX MNXR105150

12. Imidazolonepropionase, EC 3.5.2.7
   4-Imidazolone-5-propanoate + H2O => N-Formimidoyl-L-glutamate + H+  (cytosol)
   Genes: B837_RS36700
   Rhea 23663; KEGG R02288; MetaNetX MNXR100896

13. formimidoylglutamase, EC 3.5.3.8
   N-Formimidoyl-L-glutamate + H2O + H+ => Formamide + L-glutamate  (cytosol)
   Genes: B837_RS36695
   MetaNetX MNXR33152

14. L-histidinol:NAD+ oxidoreductase
   L-Histidinol + NAD+ <=> H+ + L-Histidinal + NADH  (cytosol)
   Genes: B837_RS22755
   MetaNetX MNXR58251

15. L-histidinal:NAD+ oxidoreductase
   H2O + L-Histidinal + NAD+ => 2 H+ + L-histidine + NADH  (cytosol)
   Genes: B837_RS22755
   MetaNetX MNXR59227

16. Imidazole Acetaldeyde Dehydrogenase, EC 1.2.1.3
   H2O + imidazole-4-acetaldehyde + NAD+ => 2 H+ + imidazol-4-ylacetate + NADH  (cytosol)
   Genes: B837_RS24760 or B837_RS26735 or B837_RS32355 or B837_RS30780 or B837_RS21870 or B837_RS37060 or B837_RS32120 or B837_RS29560
   Rhea 31062; KEGG R04065; MetaNetX MNXR95745

17. iad[c] amidohydrolase, EC 3.5.1.4
   H2O + Indole-3-acetamide => indole-3-acetate + Ammonium  (cytosol)
   Genes: B837_RS25285 or B837_RS25430 or B837_RS29160
   MetaNetX MNXR81679

Subsystem: Histidine metabolism